MegaModel for ASV00410;seqs=51580;samples=142 from 2 members (ModelSEED/MicrobiomeNotebooks): Pentose and glucuronate interconversions
Organism: an organism or community that the file does not name
4 reactions and 6 genes.
The model file names no subsystems; reactions are grouped by the subsystem or pathway that their identifiers have in BiGG, VMH, KEGG or MetaCyc, so a group may be only a fragment of its pathway.

reaction | equation | compartment | EC | gene rule | PMID
L-arabinitol:NADP oxidoreductase | L-arabinitol + Nicotinamide adenine dinucleotide phosphate <=> L-arabinose + proton + Nicotinamide adenine dinucleotide phosphate - reduced | cytosol | 1.1.1.21 | g.24438.CDS.1725 or g.24438.CDS.1471 or g.24438.CDS.336 | -
L-ribulose-5-phosphate 3-epimerase | L-Ribulose 5-phosphate <=> L-Xylulose 5-phosphate | cytosol | - | 1127131.3.1256_38.peg | -
Rhamnulose-1-phosphate aldolase (xylulose-1-phosphate) | L-Xylulose 1-phosphate => Dihydroxyacetone phosphate + glycolaldehyde | cytosol | 4.1.2.19 | g.24438.CDS.979 | -
UDPglucoseNAD+ oxidoreductase | Water + 2 Nicotinamide adenine dinucleotide + UDPglucose <=> UDP-D-glucuronate + 3 proton + 2 Nicotinamide adenine dinucleotide - reduced | cytosol | 1.1.1.22 | g.24438.CDS.361 | -